Cardiolipin Biosynthesis CL(15:0/15:0/15:0/18:2(9Z,11Z)) (SMP0278721)

Organism: Mus musculus
Category: Metabolite Pathway / Metabolic

Summary:
Cardiolipin (CL) is an important component of the inner mitochondrial membrane where it constitutes about 20% of the total lipid composition. It is essential for the optimal function of numerous enzymes that are involved in mitochondrial energy metabolism (Wikipedia). Cardiolipin biosynthesis occurs mainly in the mitochondria, but there also exists an alternative synthesis route for CDP-diacylglycerol that takes place in the endoplasmic reticulum. This second route may supplement this pathway. All membrane-localized enzymes are coloured dark green in the image. First, dihydroxyacetone phosphate (or glycerone phosphate) from glycolysis is used by the cytosolic enzyme glycerol-3-phosphate dehydrogenase [NAD(+)] to synthesize sn-glycerol 3-phosphate. Second, the mitochondrial outer membrane enzyme glycerol-3-phosphate acyltransferase esterifies an acyl-group to the sn-1 position of sn-glycerol 3-phosphate to form 1-acyl-sn-glycerol 3-phosphate (lysophosphatidic acid or LPA). Third, the enzyme 1-acyl-sn-glycerol-3-phosphate acyltransferase converts LPA into phosphatidic acid (PA or 1,2-diacyl-sn-glycerol 3-phosphate) by esterifying an acyl-group to the sn-2 position of the glycerol backbone. PA is then transferred to the inner mitochondrial membrane to continue cardiolipin synthesis. Fourth, magnesium-dependent phosphatidate cytidylyltransferase catalyzes the conversion of PA into CDP-diacylglycerol. Fifth, CDP-diacylglycerol--glycerol-3-phosphate 3-phosphatidyltransferase synthesizes phosphatidylglycerophosphate (PGP). Sixth, phosphatidylglycerophosphatase and protein-tyrosine phosphatase dephosphorylates PGP to form phosphatidylglycerol (PG). Last, cardiolipin synthase catalyzes the synthesis of cardiolipin by transferring a phosphatidyl group from a second CDP-diacylglycerol to PG. It requires a divalent metal cation cofactor.

References:
PMID 3027100, PMID 3755721, PMID 3015943, PMID 1721057, PMID 16682971, PMID 16141072